iHsaEC21_clean (MSBIDynamics/HMPV-Host-VBOF): Glutamate metabolism
Organism: an organism or community that the file does not name
7 reactions and 10 genes.
The model file names no subsystems; reactions are grouped by the subsystem or pathway that their identifiers have in BiGG, VMH, KEGG or MetaCyc, so a group may be only a fragment of its pathway.

1. carbamoyl-phosphate synthase (ammonia) (mitochondria, EC 6.3.4.16, 6.3.5.5
   2 ATP + Bicarbonate + Ammonium → 2 ADP + Phosphate + Carbamoyl phosphate + 2 H+  (CCO-MIT-LUM)
   Genes: CPS1 or CPS1

2. glutamine synthetase, EC 6.3.1.2
   Ammonium + glutamate + ATP → L-glutamine + H+ + ADP + Phosphate  (CCO-CYTOSOL)
   Genes: GLUL or LGSN

3. glutaminase (mitochondrial), EC 6.3.5.2, 4.3.3.6, 6.3.5.5, 1.4.7.1, 6.3.5.4, 3.5.1.2, 6.3.4.2, 1.4.1.13, 3.5.1.38
   H2O + L-Glutamine → L-Glutamate + Ammonium  (CCO-MIT-LUM)
   Genes: GLS2 or GLS2 or GLS

4. 4-aminobutyrate transaminase, reversible (mitochondrial), EC 2.6.1.19
   4-Aminobutanoate + 2-Oxoglutarate ⇌ Succinic semialdehyde + L-Glutamate  (CCO-MIT-LUM)
   Genes: ABAT or ABAT

5. glutamate dehydrogenase (NADP), mitochondrial, EC 1.4.1.13, 1.4.1.3, 1.4.1.4
   H2O + L-Glutamate + NADP+ ⇌ NADPH + H+ + Ammonium + 2-Oxoglutarate  (CCO-MIT-LUM)
   Genes: GLUD2 or GLUD1

6. succinate-semialdehyde dehydrogenase (NAD) reversible (mitochondrial), EC 1.2.1.16, 1.2.1.24
   H2O + Succinic semialdehyde + NAD+ → Succinate + NADH + 2 H+  (CCO-MIT-LUM)
   Genes: ALDH5A1 or ALDH5A1

7. glutathione oxidoreductase, EC 1.8.1.7
   Oxidized glutathione + H+ + NADPH → 2 Reduced glutathione + NADP+  (CCO-MIT-LUM)
   Genes: GSR

Genes: ABAT, CPS1, GLUL, LGSN, GLUD2, GLUD1, GLS2, GLS, GSR, ALDH5A1